One subsystem of Path2Models BMID000000140763, a genome-scale metabolic model of Salinispora arenicola (strain CNS-205): 22 reactions and 51 genes.
The model assigns no subsystems; reactions are grouped by the KEGG pathway of their KEGG reaction, so a group may be only a fragment of its pathway. Arrows are two-way because the pipeline did not curate directions.

reaction | equation | compartment | EC | gene rule | PMID
Acetyl-CoA:acetyl-CoA C-acetyltransferase | CoA + acetoacetyl-CoA(4-) <=> 2 acetyl-CoA(4-) | intracellular | 2.3.1.16, 2.3.1.9 | Sare_0148 or Sare_0851 or Sare_1316 or Sare_2807 or Sare_2812 or Sare_2841 or Sare_3991 | -
3-Oxopropanoate:NAD+ oxidoreductase (decarboxylating, CoA-acetylating) | CoA + 3-oxopropanoate + NAD(+) <=> NADH(2-) + CO(2) + acetyl-CoA(4-) | intracellular | 1.2.1.-, 1.2.1.18, 1.2.1.27 | Sare_3214 or MetaCyc_GH66_3250_MONOMER | -
3-Oxopropanoate:NADP+ oxidoreductase (decarboxylating, CoA-acetylating) | CO(2) + acetyl-CoA(4-) + NADPH <=> CoA + 3-oxopropanoate + NADP(+) | intracellular | 1.2.1.-, 1.2.1.18 | Sare_3214 | -
beta-alanine:2-oxoglutarate aminotransferase | 3-oxopropanoate + L-glutamate <=> beta-alanine zwitterion + 2-oxoglutarate | intracellular | 2.6.1.19, 2.6.1.55 | Sare_2960 or Sare_3215 | -
L-Alanine:3-oxopropanoate aminotransferase | 3-oxopropanoate + L-alanine zwitterion <=> beta-alanine zwitterion + pyruvate | intracellular | 2.6.1.18 | Sare_2960 or Sare_3215 | -
3-oxopropanoate:NADP+ oxidoreductase (CoA-malonylating) | H(+) + malonyl-CoA(5-) + NADPH <=> CoA + 3-oxopropanoate + NADP(+) | intracellular | 1.2.1.-, 1.2.1.18, 1.2.1.75 | Sare_3214 | -
Acetyl-CoA:carbon-dioxide ligase (ADP-forming) | H(+) + malonyl-CoA(5-) + ADP + phosphate <=> acetyl-CoA(4-) + ATP + bicarbonate | intracellular | 6.4.1.2 | Sare_0031 or Sare_2687 or Sare_2688 or Sare_2689 or Sare_0792 | -
Propanoyl-CoA:carbon-dioxide ligase (ADP-forming) | H(+) + (S)-methylmalonyl-CoA(5-) + ADP + phosphate <=> ATP + bicarbonate + propionyl-CoA(4-) | intracellular | 6.4.1.3 | Sare_0802 or Sare_4768 | -
(S)-Methylmalonate semialdehyde:NAD+ oxidoreductase (CoA-propanoylating) | CoA + NAD(+) + (S)-methylmalonate semialdehyde <=> NADH(2-) + CO(2) + propionyl-CoA(4-) | intracellular | 1.2.1.27 | Sare_3214 | -
3-Oxopropanoate:NAD+ oxidoreductase (decarboxylating, CoA-acetylating) | H(+) + NADH(2-) + (R)-methylmalonyl-CoA(5-) <=> CoA + NAD(+) + (S)-methylmalonate semialdehyde | intracellular | 1.2.1.18 | Sare_3214 | -
Propane-1,3-diol:NAD+ 1-oxidoreductase | H(+) + NADH(2-) + propanal <=> propan-1-ol + NAD(+) | intracellular | 1.1.1.1, 1.1.1.202 | MetaCyc_GH66_471_MONOMER or MetaCyc_GH66_648_MONOMER or MetaCyc_GH66_1056_MONOMER or MetaCyc_GH66_2133_MONOMER or MetaCyc_GH66_2146_MONOMER or MetaCyc_GH66_2432_MONOMER or MetaCyc_GH66_2441_MONOMER or MetaCyc_GH66_2832_MONOMER or MetaCyc_GH66_2860_MONOMER or MetaCyc_GH66_2957_MONOMER or MetaCyc_GH66_3451_MONOMER or MetaCyc_GH66_3677_MONOMER or MetaCyc_GH66_3929_MONOMER or MetaCyc_GH66_4122_MONOMER or MetaCyc_GH66_4410_MONOMER or MetaCyc_GH66_4903_MONOMER | -
propanoyl-CoA:phosphate propanoyltransferase | CoA + propanoyl phosphate <=> propionyl-CoA(4-) + phosphate | intracellular | 2.3.1.8, 2.3.1.n10 | Sare_4072 | -
Propionyladenylate:CoA propionyltransferase | H(+) + AMP + propionyl-CoA(4-) <=> CoA + propanoyl-AMP(1-) | intracellular | 6.2.1.1, 6.2.1.17 | Sare_4434 | -
ATP:propanoate adenylyltransferase | H(+) + ATP + propionate <=> diphosphate(3-) + propanoyl-AMP(1-) | intracellular | 2.8.3.1, 6.2.1.1, 6.2.1.17 | Sare_4434 | -
Propanoyl-CoA:(acceptor) 2,3-oxidoreductase | Electron-transferring flavoprotein + propionyl-CoA(4-) <=> a reduced electron-transfer flavoprotein + acryloyl-CoA(4-) | intracellular | 1.3.8.7, 1.3.99.3 | Sare_1049 or Sare_1511 or Sare_4766 | -
3-Hydroxypropionyl-CoA hydro-lyase | H2O + acryloyl-CoA(4-) <=> 3-hydroxypropanoyl-CoA(4-) | intracellular | 4.2.1.116, 4.2.1.17 | Sare_2803 or Sare_2815 or Sare_2837 or Sare_4961 | -
2-Hydroxybutane-1,2,3-tricarboxylate hydro-lyase | (2R,3S)-2-methylcitrate <=> (Z)-but-2-ene-1,2,3-tricarboxylate + H2O | intracellular | 4.2.1.79 | Sare_1027 | -
ATP:propanoate phosphotransferase | ATP + propionate <=> propanoyl phosphate + ADP | intracellular | 2.7.2.1, 2.7.2.15 | Sare_4073 | -
Succinate:CoA ligase (ADP-forming) | ADP + phosphate + succinyl-CoA(5-) <=> CoA + succinate(2-) + ATP | intracellular | 6.2.1.4, 6.2.1.5 | Sare_4202 or Sare_4203 | -
Succinate:CoA ligase (GDP-forming) | H(+) + CoA + succinate(2-) + GTP <=> GDP(2-) + phosphate + succinyl-CoA(5-) | intracellular | 6.2.1.4 | Sare_4202 or Sare_4203 | -
(R)-Methylmalonyl-CoA CoA-carbonylmutase | succinyl-CoA(5-) <=> (R)-methylmalonyl-CoA(5-) | intracellular | 5.4.99.2 | Sare_0776 or Sare_3989 or Sare_4204 | -
Methylmalonyl-CoA epimerase | (R)-methylmalonyl-CoA(5-) <=> (S)-methylmalonyl-CoA(5-) | intracellular | 5.1.99.1 | Sare_3993 | -

Subsystem: Propanoate metabolism